Tyrosine metabolism in Streptococcus agalactiae GB00867
Subsystem of AGORA2 Streptococcus agalactiae GB00867, a genome-scale metabolic model of Streptococcus agalactiae GB00867, version 2.01. It holds 3 reactions and 7 genes.

1. 3, 4-Dihydroxyphenylethyleneglycol:NAD+ Oxidoreductase (34DHOXPEGOX), EC 1.1.1.1
   3,4-Dihydroxymandelaldehyde + H+ + NADH <-> 3,4-Dihydroxyphenylethyleneglycol + NAD+  (cytosol)
   Genes: SAG0342_RS115995 or SAG0342_RS115990 or QOR44_RS07990

2. ATP:[protein]-L-tyrosine O-phosphotransferase (receptor-type) (PTPT)
   ATP + H+ + Protein tyrosine <-> Protein Tyrosine Phosphate + ADP  (cytosol)
   Genes: WP_000002567.1 or WP_001215127.1

3. Tyrosine Transaminase (TYRTA), EC 2.6.1.1, 2.6.1.5, 2.6.1.57, 2.6.1.9
   2-Oxoglutarate + L-tyrosine <-> 3-(4-hydroxyphenyl)pyruvate + L-glutamate  (cytosol)
   Genes: 1154933.3.773_21.peg or 1154933.3.957_18.peg